Pathway: Propanoate metabolism - Niallia sp. Kr1
KEGG pathway niak00640
Organism: Niallia sp. Kr1 (Prokaryotes > Bacteria > Bacilli > Niallia)
Derived from the reference map by orthology, which does not show that the pathway is active here.
Only part of this genome's gene assignments is listed here.
Class: Metabolism > Carbohydrate metabolism

[Reactions]
  Oxaloacetate + Propanoyl-CoA <=> 2-Methylcitrate. 2-Methylcitrate + CoA <=> Propanoyl-CoA + Oxaloacetate + H2O (R00931, EC 2.3.3.5). Catalysed by 2-methylcitrate synthase: citZ (Q5760_19880).
  (2S,3R)-3-Hydroxybutane-1,2,3-tricarboxylate <=> Succinate. (2S,3R)-3-Hydroxybutane-1,2,3-tricarboxylate <=> Pyruvate + Succinate (R00409, EC 4.1.3.30). Catalysed by isocitrate/methylisocitrate lyase: aceA (Q5760_02340); methylisocitrate lyase: prpB (Q5760_11020).
  Thiamin diphosphate + 2-Oxobutanoate => 2-(alpha-Hydroxypropyl)thiamine diphosphate. 2-Oxobutanoate + Thiamin diphosphate <=> 2-(alpha-Hydroxypropyl)thiamine diphosphate + CO2 (R10996, EC 1.2.4.4). Catalysed by 2-oxoisovalerate dehydrogenase E1 component subunit alpha: Q5760_18130.
  2-(alpha-Hydroxypropyl)thiamine diphosphate + Enzyme N6-(lipoyl)lysine <=> Enzyme N6-(S-propyldihydrolipoyl)lysine + Thiamin diphosphate (R10997, EC 1.2.4.4). Catalysed by 2-oxoisovalerate dehydrogenase E1 component subunit alpha: Q5760_18130.
  Enzyme N6-(dihydrolipoyl)lysine => Enzyme N6-(lipoyl)lysine. Enzyme N6-(dihydrolipoyl)lysine + NAD+ <=> Enzyme N6-(lipoyl)lysine + NADH + H+ (R07618, EC 1.8.1.4). Catalysed by dihydrolipoyl dehydrogenase: lpdA (Q5760_16875), lpdA (Q5760_18135).
  Acetyl-CoA => Malonyl-CoA. ATP + Acetyl-CoA + HCO3- <=> ADP + Orthophosphate + Malonyl-CoA (R00742, EC 6.4.1.2). Catalysed by acetyl-CoA carboxylase, biotin carboxylase subunit: accC (Q5760_18345).
  Succinate <=> Succinyl-CoA. ATP + Succinate + CoA <=> ADP + Orthophosphate + Succinyl-CoA (R00405, EC 6.2.1.5). Catalysed by succinyl-CoA synthetase alpha subunit: sucD (Q5760_16190); succinyl-CoA synthetase beta subunit: sucC (Q5760_16195).
